One subsystem of C3R17 (sirno/niche_expansion_data), a genome-scale metabolic model of an organism or community that the file does not name: 105 reactions and 89 genes.
The model file names no subsystems; reactions are grouped by the subsystem or pathway that their identifiers have in BiGG, VMH, KEGG or MetaCyc, so a group may be only a fragment of its pathway.

reaction | equation | compartment | EC | gene rule | PMID
2-dehydro-D-gluconate reductase (NADH) | H+ + NADH + 2-Dehydro-D-gluconate => D-Gluconate + NAD+ | cytosol | - | SEED_fig_6666666_289152_peg_2518 | -
Gluconokinase | ATP + D-Gluconate => 6-Phospho-D-gluconate + ADP + H+ | cytosol | 2.7.1.12 | SEED_fig_6666666_289152_peg_126 or SEED_fig_6666666_289152_peg_2187 | -
2-dehydro-D-gluconate reductase (NADPH) | H+ + NADPH + 2-Dehydro-D-gluconate => D-Gluconate + NADP+ | cytosol | 1.1.1.215 | SEED_fig_6666666_289152_peg_2518 | -
2hh24dd hydratase | H2O + 2-Hydroxyhepta-2-4-dienedioate => 2,4-Dihydroxyhept-2-enedioate | cytosol | - | SEED_fig_6666666_289152_peg_1717 | -
2,4-dihydroxyhept-2-ene-1,7-dioic acid aldolase | 2,4-Dihydroxyhept-2-enedioate => Pyruvate + Succinic semialdehyde | cytosol | 4.1.2.52 | - | -
2-dehydro-3-deoxy-6-phosphogalactonate aldolase | 2-Dehydro-3-deoxy-D-galactonate 6-phosphate <=> Glyceraldehyde 3-phosphate + Pyruvate | cytosol | 4.1.2.55 | - | -
Tagatose-bisphosphate aldolase | D-Tagatose 1,6-biphosphate <=> Dihydroxyacetone phosphate + Glyceraldehyde 3-phosphate | cytosol | 4.1.2.40 | - | -
Alkaline phosphatase | Dihydroxyacetone phosphate + H2O => Dihydroxyacetone + Phosphate | cytosol | 3.1.3.2 | SEED_fig_6666666_289152_peg_1633 | -
Glycerol-3-phosphate dehydrogenase (NADP) | Glycerol 3-phosphate + NADP+ <=> Dihydroxyacetone phosphate + H+ + NADPH | cytosol | 1.1.1.94 | SEED_fig_6666666_289152_peg_1455 | -
Rhamnulose-1-phosphate aldolase | L-Rhamnulose 1-phosphate <=> Dihydroxyacetone phosphate + L-Lactaldehyde | cytosol | 4.1.2.19 | - | -
Lactaldehyde dehydrogenase | H2O + L-Lactaldehyde + NAD+ => 2 H+ + L-Lactate + NADH | cytosol | 1.2.1.22 | SEED_fig_6666666_289152_peg_1914 or SEED_fig_6666666_289152_peg_2265 or SEED_fig_6666666_289152_peg_2282 or SEED_fig_6666666_289152_peg_2783 or SEED_fig_6666666_289152_peg_3007 or SEED_fig_6666666_289152_peg_3919 | -
Lacaldehyde reductase (S-propane-1,2-diol forming) | H+ + L-Lactaldehyde + NADH <=> (S)-Propane-1,2-diol + NAD+ | cytosol | 1.1.1.77 | SEED_fig_6666666_289152_peg_2976 | -
Arabinose-5-phosphate isomerase | D-Ribulose 5-phosphate <=> D-Arabinose 5-phosphate | cytosol | 5.3.1.13 | SEED_fig_6666666_289152_peg_3998 | -
Alpha-amylase (periplasm) | 1,4-alpha-D-glucan => Maltohexaose | periplasm | - | SEED_fig_6666666_289152_peg_2115 | -
N-acetylmuramate 6-phosphate hydrolase | N-acetylmuramate 6-phosphate + H2O => N-Acetyl-D-glucosamine 6-phosphate + D-Lactate | cytosol | 4.2.1.126 | SEED_fig_6666666_289152_peg_3370 | -
N-acetylglucosamine-6-phosphate deacetylase | N-Acetyl-D-glucosamine 6-phosphate + H2O => Acetate + D-Glucosamine 6-phosphate | cytosol | 3.5.1.25 | SEED_fig_6666666_289152_peg_3353 | -
Glucosamine-6-phosphate deaminase | D-Glucosamine 6-phosphate + H2O => D-Fructose 6-phosphate + Ammonium | cytosol | 3.5.99.6 | SEED_fig_6666666_289152_peg_3368 | -
D-fructose 6-phosphate phosphatase | D-Fructose 6-phosphate + H2O => D-Fructose + Phosphate | cytosol | - | SEED_fig_6666666_289152_peg_3931 | -
Hexokinase (D-fructose:ATP) | ATP + D-Fructose => ADP + D-Fructose 6-phosphate + H+ | cytosol | 2.7.1.4 | SEED_fig_6666666_289152_peg_1434 | -
Mannose-6-phosphate isomerase | D-Mannose 6-phosphate <=> D-Fructose 6-phosphate | cytosol | 5.3.1.8 | SEED_fig_6666666_289152_peg_1204 or SEED_fig_6666666_289152_peg_1803 or SEED_fig_6666666_289152_peg_4065 | -
Xylose isomerase | D-Glucose <=> D-Fructose | cytosol | 5.3.1.5 | SEED_fig_6666666_289152_peg_1969 | -
N-acetylmannosamine 6-phosphate epimerase | N-Acetyl-D-mannosamine 6-phosphate <=> N-Acetyl-D-glucosamine 6-phosphate | cytosol | 5.1.3.9 | - | -
N-Acetylneuraminate lyase | N-Acetylneuraminate => N-Acetyl-D-mannosamine + Pyruvate | cytosol | 4.1.3.3 | - | -
N-acetyl-D-mannosamine kinase | N-Acetyl-D-mannosamine + ATP => N-Acetyl-D-mannosamine 6-phosphate + ADP + H+ | cytosol | 2.7.1.60 | - | -
Alcohol dehydrogenase (methanol) | Methanol + NAD+ <=> Formaldehyde + H+ + NADH | cytosol | 1.1.1.244 | SEED_fig_6666666_289152_peg_2976 | -
Alcohol dehydrogenase (glycerol) | D-Glyceraldehyde + H+ + NADH <=> Glycerol + NAD+ | cytosol | 1.1.1.72 | SEED_fig_6666666_289152_peg_2265 or (SEED_fig_6666666_289152_peg_2561 and SEED_fig_6666666_289152_peg_2976) | -
Glycerol kinase | ATP + Glycerol => ADP + Glycerol 3-phosphate + H+ | cytosol | 2.7.1.30 | SEED_fig_6666666_289152_peg_1453 | -
Glycerol-3-phosphatase | Glycerol 3-phosphate + H2O => Glycerol + Phosphate | cytosol | 3.1.3.21 | SEED_fig_6666666_289152_peg_3931 | -
Alcohol dehydrogenase (butanol) | NAD+ + Butanol <=> Butanal + H+ + NADH | cytosol | 1.1.1, 1.1.1.- | SEED_fig_6666666_289152_peg_2976 | -
Aldehyde dehydrogenase (butanal, NAD) | Butanal + H2O + NAD+ => Butyrate (n-C4:0) + 2 H+ + NADH | cytosol | - | SEED_fig_6666666_289152_peg_1914 or SEED_fig_6666666_289152_peg_2783 or SEED_fig_6666666_289152_peg_3007 | -
Acetyl-CoA:butyrate-CoA transferase | Acetyl-CoA + Butyrate (n-C4:0) => Acetate + Butanoyl-CoA | cytosol | 2.8.3.8 | SEED_fig_6666666_289152_peg_1139 | -
Aldehyde dehydrogenase (phenylacetaldehyde, NAD) | H2O + NAD+ + Phenylacetaldehyde <=> 2 H+ + NADH + Phenylacetic acid | cytosol | 1.2.1.5 | SEED_fig_6666666_289152_peg_2899 | -
Phenylacetate-CoA ligase | ATP + CoA + Phenylacetic acid => AMP + Phenylacetyl-CoA + Diphosphate | cytosol | 6.2.1.30 | SEED_fig_6666666_289152_peg_1800 | -
Aldehyde dehydrogenase (propanal, NADP) | H2O + NADP+ + Propanal => 2 H+ + NADPH + Propionate (n-C3:0) | cytosol | - | SEED_fig_6666666_289152_peg_3919 | -
Acetate-CoA ligase (ADP-forming) | ATP + CoA + Propionate (n-C3:0) => ADP + Phosphate + Propanoyl-CoA | cytosol | 6.2.1.13 | SEED_fig_6666666_289152_peg_3463 | -
Pyruvate synthase | 2-Oxobutanoate + CoA + Ferredoxin (oxidized form 4:2) <=> CO2 + H+ + Propanoyl-CoA + Ferredoxin (reduced form 4:2) | cytosol | - | - | -
4-methyl-2-oxopentaoate dehydrogenase (ferredoxin) | 4-Methyl-2-oxopentanoate + CoA + Ferredoxin (oxidized form 4:2) <=> CO2 + H+ + Isovaleryl-CoA + Ferredoxin (reduced form 4:2) | cytosol | - | - | -
3-oxoacid CoA-transferase (Succinyl-CoA: 3-methylbutanoate) | Succinyl-CoA + 3-Methylbutanoic acid <=> Succinate + Isovaleryl-CoA | cytosol | - | - | -
Phosphate acetyltransferase | Phosphate + Propanoyl-CoA => CoA + Propanoyl phosphate | cytosol | 2.3.1.8 | SEED_fig_6666666_289152_peg_415 | -
Propionate kinase | ADP + Propanoyl phosphate <=> ATP + Propionate (n-C3:0) | cytosol | 2.7.2.15 | SEED_fig_6666666_289152_peg_416 | -
Altronate hydrolase | D-Altronate => 2-Dehydro-3-deoxy-D-gluconate + H2O | cytosol | 4.2.1.7 | SEED_fig_6666666_289152_peg_2258 | -
2-dehydro-3-deoxygluconokinase | 2-Dehydro-3-deoxy-D-gluconate + ATP => 2-Dehydro-3-deoxy-D-gluconate 6-phosphate + ADP + H+ | cytosol | 2.7.1.45 | SEED_fig_6666666_289152_peg_139 | -
L-fucose isomerase | D Arabinose <=> D-Ribulose | cytosol | 5.3.1.3 | SEED_fig_6666666_289152_peg_317 | -
L-arabinose isomerase | L-Arabinose <=> L-Ribulose | cytosol | 5.3.1.4 | SEED_fig_6666666_289152_peg_728 | -
L-ribulokinase (L-ribulose) | ATP + L-Ribulose => ADP + H+ + L-Ribulose 5-phosphate | cytosol | 2.7.1.16 | SEED_fig_6666666_289152_peg_2999 or SEED_fig_6666666_289152_peg_731 | -
L-ribulose-phosphate 4-epimerase | L-Ribulose 5-phosphate <=> D-Xylulose 5-phosphate | cytosol | 5.1.3.4 | SEED_fig_6666666_289152_peg_730 | -
3,5-cyclic-nucleotide phosphodiesterase | H2O + Cyclic diguanosine monophosphate => H+ + 5-Phosphoguanylyl(3->5)guanosine | cytosol | - | SEED_fig_6666666_289152_peg_1493 or SEED_fig_6666666_289152_peg_2485 or SEED_fig_6666666_289152_peg_3028 or SEED_fig_6666666_289152_peg_3232 or SEED_fig_6666666_289152_peg_3836 | -
Cytidine hydrolase | Cytidine + H2O => Cytosine + D-Ribose | cytosol | 3.2.2.8 | SEED_fig_6666666_289152_peg_1181 | -
D(-)-tartrate dehydratase | D-tartrate => H2O + Oxaloacetate | cytosol | 4.2.1.81 | SEED_fig_6666666_289152_peg_4064 | -
Galactonate dehydratase | D-Galactonate => 2-Dehydro-3-deoxy-D-galactonate + H2O | cytosol | 4.2.1.6 | SEED_fig_6666666_289152_peg_4103 | -
2-dehydro-3-deoxygalactonokinase | 2-Dehydro-3-deoxy-D-galactonate + ATP => 2-Dehydro-3-deoxy-D-galactonate 6-phosphate + ADP + H+ | cytosol | 2.7.1.58 | SEED_fig_6666666_289152_peg_1913 | -
A-galactosidase (melibiose) | H2O + Melibiose => D-Galactose + D-Glucose | cytosol | 3.2.1.22 | SEED_fig_6666666_289152_peg_1318 or SEED_fig_6666666_289152_peg_3497 or SEED_fig_6666666_289152_peg_4166 | -
Galactokinase | ATP + D-Galactose <=> ADP + Alpha-D-Galactose 1-phosphate + H+ | cytosol | 2.7.1.6 | SEED_fig_6666666_289152_peg_1975 | -
Galactitol-1-phosphate dehydrogenase | Galactitol 1-phosphate + NAD+ <=> H+ + NADH + D-Tagatose 6-phosphate | cytosol | 1.1.1.251, 1.1.1. | SEED_fig_6666666_289152_peg_2279 | -
Phosphofructokinase | ATP + D-Tagatose 6-phosphate => ADP + H+ + D-Tagatose 1,6-biphosphate | cytosol | 2.7.1.56 | SEED_fig_6666666_289152_peg_3067 or SEED_fig_6666666_289152_peg_3387 | -
Glucuronate isomerase (D-glucuronate) | D-Glucuronate <=> D-Fructuronate | cytosol | 5.3.1.12 | SEED_fig_6666666_289152_peg_1362 | -
Mannonate oxidoreductase | D-Mannonate + NAD+ <=> D-Fructuronate + H+ + NADH | cytosol | 1.1.1.57 | SEED_fig_6666666_289152_peg_1849 | -
Glucuronate isomerase (D-galacturonate) | D-Galacturonate <=> D-Tagaturonate | cytosol | 5.3.1.12 | SEED_fig_6666666_289152_peg_1362 | -
Tagaturonate reductase | D-Altronate + NAD+ <=> H+ + NADH + D-Tagaturonate | cytosol | 1.1.1.58 | SEED_fig_6666666_289152_peg_2257 | -
Hydroxypyruvate isomerase | Hydroxypyruvate <=> 2-Hydroxy-3-oxopropanoate | cytosol | 5.3.1.22 | SEED_fig_6666666_289152_peg_1050 or SEED_fig_6666666_289152_peg_499 | -
Hydroxypyruvate reductase (NADH) | H+ + Hydroxypyruvate + NADH => (R)-Glycerate + NAD+ | cytosol | 1.1.1.81 | SEED_fig_6666666_289152_peg_1591 or SEED_fig_6666666_289152_peg_1847 or SEED_fig_6666666_289152_peg_2510 or SEED_fig_6666666_289152_peg_2518 or SEED_fig_6666666_289152_peg_2810 | -
Hydroxypyruvate reductase (NADPH) | H+ + Hydroxypyruvate + NADPH => (R)-Glycerate + NADP+ | cytosol | 1.1.1.81 | SEED_fig_6666666_289152_peg_2510 or SEED_fig_6666666_289152_peg_2518 | -
Acetyl-CoA:hexanoate-CoA transferase | Acetyl-CoA + Hexanoate (n-C6:0) => Acetate + Hexanoyl-CoA (n-C6:0CoA) | cytosol | 2.8.3.8 | SEED_fig_6666666_289152_peg_1139 | -
Ketoinositol reductase | Myo-Inositol + NADP+ <=> H+ + NADPH + 2-Inosose | cytosol | - | SEED_fig_6666666_289152_peg_1880 or SEED_fig_6666666_289152_peg_2300 | -
B-galactosidase | H2O + Lactose => D-Galactose + D-Glucose | cytosol | 3.2.1.23 | SEED_fig_6666666_289152_peg_1043 or SEED_fig_6666666_289152_peg_2286 or SEED_fig_6666666_289152_peg_3043 | -
B-galactosidase | H2O + Lactose => D-Galactose + D-Glucose | periplasm | 3.2.1.23 | SEED_fig_6666666_289152_peg_3043 | -
Malate decarboxylating oxidoreductase (decarboxylating) | D-Malate + NAD+ => CO2 + NADH + Pyruvate | cytosol | 1.1.1.83 | SEED_fig_6666666_289152_peg_1292 | -
2-methylcitrate dehydratase | 2-Methylcitrate => Cis-2-Methylaconitate + H2O | cytosol | 4.2.1.79 | - | -
2-methylisocitrate dehydratase | Cis-2-Methylaconitate + H2O <=> Methylisocitrate | cytosol | 4.2.1.99 | SEED_fig_6666666_289152_peg_3986 | -
Maltodextrin glucosidase (maltoheptaose) | H2O + Maltoheptaose => D-Glucose + Maltohexaose | cytosol | 3.2.1.20 | SEED_fig_6666666_289152_peg_1318 or SEED_fig_6666666_289152_peg_4154 or SEED_fig_6666666_289152_peg_4166 | -
Maltodextrin glucosidase (maltohexaose) | H2O + Maltohexaose => D-Glucose + Maltopentaose | cytosol | 3.2.1.20 | SEED_fig_6666666_289152_peg_1318 or SEED_fig_6666666_289152_peg_4154 or SEED_fig_6666666_289152_peg_4166 | -
Maltodextrin glucosidase (maltopentaose) | H2O + Maltopentaose => D-Glucose + Maltotetraose | cytosol | 3.2.1.74 | SEED_fig_6666666_289152_peg_1318 or SEED_fig_6666666_289152_peg_4154 or SEED_fig_6666666_289152_peg_4166 | -
Maltodextrin glucosidase (maltotetraose) | H2O + Maltotetraose => D-Glucose + Maltotriose | cytosol | - | SEED_fig_6666666_289152_peg_1318 or SEED_fig_6666666_289152_peg_4154 or SEED_fig_6666666_289152_peg_4166 | -
Maltodextrin glucosidase (maltotriose) | H2O + Maltotriose => D-Glucose + Maltose | cytosol | 3.2.1.20 | SEED_fig_6666666_289152_peg_1318 or SEED_fig_6666666_289152_peg_4154 or SEED_fig_6666666_289152_peg_4166 | -
Maltodextrin phosphorylase (maltopentaose) | Maltopentaose + Phosphate <=> D-Glucose 1-phosphate + Maltotetraose | cytosol | 2.4.1.1 | - | -
Maltodextrin phosphorylase (maltohexaose) | Maltohexaose + Phosphate <=> D-Glucose 1-phosphate + Maltopentaose | cytosol | 2.4.1.1 | - | -
Phosphoglucomutase | D-Glucose 1-phosphate <=> D-Glucose 6-phosphate | cytosol | 5.4.2.5 | SEED_fig_6666666_289152_peg_3592 | -
Alpha,alpha-trehalose-phosphate synthase (UDP-forming) | D-Glucose 6-phosphate + UDPglucose => H+ + Alpha,alpha'-Trehalose 6-phosphate + UDP | cytosol | 2.4.1.15 | SEED_fig_6666666_289152_peg_2049 | -
Trehalose-6-phosphate hydrolase | H2O + Alpha,alpha'-Trehalose 6-phosphate => D-Glucose 6-phosphate + D-Glucose | cytosol | 3.2.1.93 | SEED_fig_6666666_289152_peg_4154 | -
Trehalose-phosphatase | H2O + Alpha,alpha'-Trehalose 6-phosphate => Phosphate + Trehalose | cytosol | 3.1.3.12 | SEED_fig_6666666_289152_peg_2049 | -
Alpha,alpha-trehalase | H2O + Trehalose => 2 D-Glucose | cytosol | 3.2.1.28 | SEED_fig_6666666_289152_peg_520 | -
Methylmalonyl-CoA mutase | Succinyl-CoA => (S)-Methylmalonyl-CoA | cytosol | - | SEED_fig_6666666_289152_peg_1791 | -
Methylmalonyl-CoA epimerase | (R)-Methylmalonyl-CoA <=> (S)-Methylmalonyl-CoA | cytosol | 5.1.99.1 | SEED_fig_6666666_289152_peg_1287 | -
Methylmalonyl-CoA mutase | Succinyl-CoA => (R)-Methylmalonyl-CoA | cytosol | 5.4.99.2 | SEED_fig_6666666_289152_peg_1791 or SEED_fig_6666666_289152_peg_1792 | -
D-mannonate hydrolyase | D-Mannonate => 2-Dehydro-3-deoxy-D-gluconate + H2O | cytosol | 4.2.1.8 | SEED_fig_6666666_289152_peg_2240 | -
2-oxopent-4-enoate hydratase | H2O + 2-Oxopent-4-enoate => 4-Hydroxy-2-oxopentanoate | cytosol | 4.2.1.80 | - | -
4-hydroxy-2-oxopentanoate aldolase | 4-Hydroxy-2-oxopentanoate => Acetaldehyde + Pyruvate | cytosol | 4.1.3.39 | - | -
Aldehyde dehydrogenase (acetaldehyde, NAD) | Acetaldehyde + H2O + NAD+ => Acetate + 2 H+ + NADH | cytosol | 1.2.1.5 | SEED_fig_6666666_289152_peg_1442 or SEED_fig_6666666_289152_peg_1914 or SEED_fig_6666666_289152_peg_2353 or SEED_fig_6666666_289152_peg_2783 or SEED_fig_6666666_289152_peg_2899 or SEED_fig_6666666_289152_peg_3007 or SEED_fig_6666666_289152_peg_3919 | -
Aldehyde dehydrogenase (acetaldehyde, NADP) | Acetaldehyde + H2O + NADP+ => Acetate + 2 H+ + NADPH | cytosol | 1.2.1.5 | SEED_fig_6666666_289152_peg_3919 | -
Phosphoglycolate phosphatase | 2-Phosphoglycolate + H2O => Glycolate + Phosphate | cytosol | 3.1.3.18 | SEED_fig_6666666_289152_peg_2532 | -
Glycolate oxidase | 2-Demethylmenaquinone 8 + Glycolate => 2-Demethylmenaquinol 8 + Glyoxylate | cytosol | - | - | -
Phosphomannomutase | D-Mannose 1-phosphate <=> D-Mannose 6-phosphate | cytosol | 5.4.2.8 | SEED_fig_6666666_289152_peg_1204 or SEED_fig_6666666_289152_peg_2064 or SEED_fig_6666666_289152_peg_2742 | -
Mannose 6-phosphate phosphatase | H2O + D-Mannose 6-phosphate => D-Mannose + Phosphate | cytosol | - | SEED_fig_6666666_289152_peg_3931 | -
Hexokinase (D-mannose:ATP) | ATP + D-Mannose => ADP + H+ + D-Mannose 6-phosphate | cytosol | 2.7.1.7 | - | -
Ribose 5-phosphate phosphatase | H2O + Alpha-D-Ribose 5-phosphate => Phosphate + D-Ribose | cytosol | - | SEED_fig_6666666_289152_peg_3931 | -
L-rhamnose isomerase | L-Rhamnose <=> L-Rhamnulose | cytosol | 5.3.1.14 | - | -
Rhamnulokinase | ATP + L-Rhamnulose => ADP + H+ + L-Rhamnulose 1-phosphate | cytosol | 2.7.1.5 | - | -
Sucrose hydrolyzing enzyme | H2O + Sucrose => D-Fructose + D-Glucose | cytosol | 3.2.1.48 | SEED_fig_6666666_289152_peg_4154 | -
Alpha,alpha-trehalase (periplasm) | H2O + Trehalose => 2 D-Glucose | periplasm | 3.2.1.28 | SEED_fig_6666666_289152_peg_520 | -
UDPglucose 4-epimerase | UDPglucose <=> UDPgalactose | cytosol | 5.1.3.2 | SEED_fig_6666666_289152_peg_3432 or SEED_fig_6666666_289152_peg_409 or SEED_fig_6666666_289152_peg_571 or SEED_fig_6666666_289152_peg_706 | -
Uridine hydrolase | H2O + Uridine => D-Ribose + Uracil | cytosol | 3.2.2.3 | SEED_fig_6666666_289152_peg_1181 | -
Xylose isomerase | D-Xylose <=> D-Xylulose | cytosol | 5.3.1.5 | SEED_fig_6666666_289152_peg_1969 | -
Xylulokinase | ATP + D-Xylulose => ADP + H+ + D-Xylulose 5-phosphate | cytosol | 2.7.1.17 | SEED_fig_6666666_289152_peg_1968 or SEED_fig_6666666_289152_peg_2999 or SEED_fig_6666666_289152_peg_731 | -
L-xylulokinase | ATP + L-Xylulose => ADP + H+ + L-Xylulose 5-phosphate | cytosol | 2.7.1.53 | SEED_fig_6666666_289152_peg_731 | -
L-xylulose 5-phosphate 3-epimerase | L-Xylulose 5-phosphate => L-Ribulose 5-phosphate | cytosol | 5.1.3.22 | SEED_fig_6666666_289152_peg_730 | -

Genes: SEED_fig_6666666_289152_peg_2518, SEED_fig_6666666_289152_peg_1717, SEED_fig_6666666_289152_peg_3998, SEED_fig_6666666_289152_peg_2115, SEED_fig_6666666_289152_peg_3463, SEED_fig_6666666_289152_peg_3370, SEED_fig_6666666_289152_peg_3353, SEED_fig_6666666_289152_peg_2976, SEED_fig_6666666_289152_peg_2265, SEED_fig_6666666_289152_peg_2561, SEED_fig_6666666_289152_peg_2899, SEED_fig_6666666_289152_peg_1442, SEED_fig_6666666_289152_peg_1914, SEED_fig_6666666_289152_peg_2353, SEED_fig_6666666_289152_peg_2783, SEED_fig_6666666_289152_peg_3007, SEED_fig_6666666_289152_peg_3919, SEED_fig_6666666_289152_peg_1633, SEED_fig_6666666_289152_peg_2258, SEED_fig_6666666_289152_peg_317, SEED_fig_6666666_289152_peg_728, SEED_fig_6666666_289152_peg_1139, SEED_fig_6666666_289152_peg_1493, SEED_fig_6666666_289152_peg_2485, SEED_fig_6666666_289152_peg_3028, SEED_fig_6666666_289152_peg_3232, SEED_fig_6666666_289152_peg_3836, SEED_fig_6666666_289152_peg_1181, SEED_fig_6666666_289152_peg_1913, SEED_fig_6666666_289152_peg_139, SEED_fig_6666666_289152_peg_4064, SEED_fig_6666666_289152_peg_3931, SEED_fig_6666666_289152_peg_1455, SEED_fig_6666666_289152_peg_3368, SEED_fig_6666666_289152_peg_4103, SEED_fig_6666666_289152_peg_1975, SEED_fig_6666666_289152_peg_1318, SEED_fig_6666666_289152_peg_3497, SEED_fig_6666666_289152_peg_4166, SEED_fig_6666666_289152_peg_2279, SEED_fig_6666666_289152_peg_1453, SEED_fig_6666666_289152_peg_126, SEED_fig_6666666_289152_peg_2187, SEED_fig_6666666_289152_peg_1362, SEED_fig_6666666_289152_peg_1434, SEED_fig_6666666_289152_peg_1050, SEED_fig_6666666_289152_peg_499, SEED_fig_6666666_289152_peg_1591, SEED_fig_6666666_289152_peg_1847, SEED_fig_6666666_289152_peg_2510, SEED_fig_6666666_289152_peg_2810, SEED_fig_6666666_289152_peg_1880, SEED_fig_6666666_289152_peg_2300, SEED_fig_6666666_289152_peg_1043, SEED_fig_6666666_289152_peg_2286, SEED_fig_6666666_289152_peg_3043, SEED_fig_6666666_289152_peg_2282, SEED_fig_6666666_289152_peg_1292, SEED_fig_6666666_289152_peg_1204, SEED_fig_6666666_289152_peg_1803, SEED_fig_6666666_289152_peg_4065, SEED_fig_6666666_289152_peg_1849, SEED_fig_6666666_289152_peg_3986, SEED_fig_6666666_289152_peg_4154, SEED_fig_6666666_289152_peg_1287, SEED_fig_6666666_289152_peg_1791, SEED_fig_6666666_289152_peg_1792, SEED_fig_6666666_289152_peg_2240, SEED_fig_6666666_289152_peg_1800, SEED_fig_6666666_289152_peg_3067, SEED_fig_6666666_289152_peg_3387, SEED_fig_6666666_289152_peg_2532, SEED_fig_6666666_289152_peg_3592, SEED_fig_6666666_289152_peg_2064, SEED_fig_6666666_289152_peg_2742, SEED_fig_6666666_289152_peg_416, SEED_fig_6666666_289152_peg_415, SEED_fig_6666666_289152_peg_2999, SEED_fig_6666666_289152_peg_731, SEED_fig_6666666_289152_peg_730, SEED_fig_6666666_289152_peg_2257, SEED_fig_6666666_289152_peg_2049, SEED_fig_6666666_289152_peg_520, SEED_fig_6666666_289152_peg_3432, SEED_fig_6666666_289152_peg_409, SEED_fig_6666666_289152_peg_571, SEED_fig_6666666_289152_peg_706, SEED_fig_6666666_289152_peg_1969, SEED_fig_6666666_289152_peg_1968

Subsystem: Alternate Carbon Metabolism